AGORA 1.03 Listeria monocytogenes serotype 7 SLCC 2482: Glycerophospholipid metabolism (part 2 of 2)
Organism: Listeria monocytogenes serotype 7 SLCC 2482
164 reactions and 19 genes.

- Monoglucosyl-1,2 dianteisoheptadecanoylglycerol + UDPglucose ⇌ Diglucosyl-1,2 dianteisoheptadecanoylglycerol + H+ + UDP in the cytosol. anteisoheptadecanoyl-UDP-glucosyltransferase (diglucosyl), no gene assigned.
- 1,2-Dianteisoheptadecanoyl-sn-glycerol + ATP → ADP + H+ + 1,2-dianteisoheptadecanoyl-sn-glycerol 3-phosphate (14-methyl-hexadecanoyl, anteiso-C17) in the cytosol. anteisoheptadecanoyl-Diacylglycerol kinase, encoded by 863767.5.peg.1523.
- Glycerol 3-phosphate + H+ + fa1coa,Iso-C14:0 CoA Isotetradecanoyl-CoA → 1-isotetradecanoyl-sn-glycerol 3-phosphate (12-methyl-tridecanoyl, iso-C14) + CoA in the cytosol. isotetradecanoyl-glycerol-3-phosphate O-acyltransferase, encoded by 863767.5.peg.1340 and (863767.5.peg.1875 or 863767.5.peg.1876).
- 1-isotetradecanoyl-sn-glycerol 3-phosphate (12-methyl-tridecanoyl, iso-C14) + fa1coa,Iso-C14:0 CoA Isotetradecanoyl-CoA → CoA + H+ + 1,2-diisotetradecanoyl-sn-glycerol 3-phosphate (12-methyl-tridecanoyl, iso-C14) in the cytosol. isotetradecanoyl-1-acylglycerol-3-phosphate O-acyltransferase, encoded by 863767.5.peg.1711.
- CTP + H+ + 1,2-diisotetradecanoyl-sn-glycerol 3-phosphate (12-methyl-tridecanoyl, iso-C14) → CDP-1,2-diisotetradecanoylglycerol (12-methyl-tridecanoyl, iso-C14) + Diphosphate in the cytosol. isotetradecanoyl-phosphatidate cytidylyltransferase, encoded by 863767.5.peg.1372.
- CDP-1,2-diisotetradecanoylglycerol (12-methyl-tridecanoyl, iso-C14) + Glycerol 3-phosphate → CMP + H+ + Phosphatidylglycerophosphate (12-methyltridecanoyl, iso-C14) in the cytosol. isotetradecanoyl-CDPdiacylglycerolsn-glycerol-3-phosphate 3-phosphatidyltransferase, encoded by 863767.5.peg.1453.
- Glycerol 3-phosphate + H+ + fa3coa,Iso-C15:0 CoA Isopentadecanoyl-CoA → 1-isopentadecanoyl-sn-glycerol 3-phosphate (13-methyl-tetradecanoyl, iso-C15) + CoA in the cytosol. isopentadecanoyl-glycerol-3-phosphate O-acyltransferase, encoded by 863767.5.peg.1340 and (863767.5.peg.1875 or 863767.5.peg.1876).
- 1-isopentadecanoyl-sn-glycerol 3-phosphate (13-methyl-tetradecanoyl, iso-C15) + fa3coa,Iso-C15:0 CoA Isopentadecanoyl-CoA → CoA + H+ + 1,2-diisopentadecanoyl-sn-glycerol 3-phosphate (13-methyl-tetradecanoyl, iso-C15) in the cytosol. isopentadecanoyl-1-acylglycerol-3-phosphate O-acyltransferase, encoded by 863767.5.peg.1711.
- CTP + H+ + 1,2-diisopentadecanoyl-sn-glycerol 3-phosphate (13-methyl-tetradecanoyl, iso-C15) → CDP-1,2-diisopentadecanoylglycerol (13-methyl-tetradecanoyl, iso-C15) + Diphosphate in the cytosol. isopentadecanoyl-phosphatidate cytidylyltransferase, encoded by 863767.5.peg.1372.
- CDP-1,2-diisopentadecanoylglycerol (13-methyl-tetradecanoyl, iso-C15) + Glycerol 3-phosphate → CMP + H+ + Phosphatidylglycerophosphate (13-methyltetradecanoyl, iso-C15) in the cytosol. isopentadecanoyl-CDPdiacylglycerolsn-glycerol-3-phosphate 3-phosphatidyltransferase, encoded by 863767.5.peg.1453.
- Glycerol 3-phosphate + H+ + fa6coa,Iso-C16:0 CoA Isohexadecanoyl-CoA → 1-isohexadecanoyl-sn-glycerol 3-phosphate (14-methyl-pentadecanoyl, iso-C16) + CoA in the cytosol. isohexadecanoyl-glycerol-3-phosphate O-acyltransferase, encoded by 863767.5.peg.1340 and (863767.5.peg.1875 or 863767.5.peg.1876).
- 1-isohexadecanoyl-sn-glycerol 3-phosphate (14-methyl-pentadecanoyl, iso-C16) + fa6coa,Iso-C16:0 CoA Isohexadecanoyl-CoA → CoA + H+ + 1,2-diisohexadecanoyl-sn-glycerol 3-phosphate (14-methyl-pentadecanoyl, iso-C16) in the cytosol. isohexadecanoyl-1-acylglycerol-3-phosphate O-acyltransferase, encoded by 863767.5.peg.1711.
- CTP + H+ + 1,2-diisohexadecanoyl-sn-glycerol 3-phosphate (14-methyl-pentadecanoyl, iso-C16) → CDP-1,2-diisohexadecanoylglycerol (14-methyl-pentadecanoyl, iso-C16) + Diphosphate in the cytosol. isohexadecanoyl-phosphatidate cytidylyltransferase, encoded by 863767.5.peg.1372.
- CDP-1,2-diisohexadecanoylglycerol (14-methyl-pentadecanoyl, iso-C16) + Glycerol 3-phosphate → CMP + H+ + Phosphatidylglycerophosphate (14-methylpentadecanoyl, iso-C16) in the cytosol. isohexadecanoyl-CDPdiacylglycerolsn-glycerol-3-phosphate 3-phosphatidyltransferase, encoded by 863767.5.peg.1453.
- Glycerol 3-phosphate + fa11coa, Iso-C17:0 CoA Isoheptadecanoyl-CoA → 1-isoheptadecanoyl-sn-glycerol 3-phosphate (15-methyl-hexadecanoyl, iso-C17) + CoA in the cytosol. isoheptadecanoyl-glycerol-3-phosphate O-acyltransferase, encoded by 863767.5.peg.1340 and (863767.5.peg.1875 or 863767.5.peg.1876).
- 1-isoheptadecanoyl-sn-glycerol 3-phosphate (15-methyl-hexadecanoyl, iso-C17) + fa11coa, Iso-C17:0 CoA Isoheptadecanoyl-CoA → CoA + 1,2-diisoheptadecanoyl-sn-glycerol 3-phosphate (15-methyl-hexadecanoyl, iso-C17) in the cytosol. isoheptadecanoyl-1-acylglycerol-3-phosphate O-acyltransferase, encoded by 863767.5.peg.1711.
- CTP + H+ + 1,2-diisoheptadecanoyl-sn-glycerol 3-phosphate (15-methyl-hexadecanoyl, iso-C17) → CDP-1,2-diisoheptadecanoylglycerol (15-methyl-hexadecanoyl, iso-C17) + Diphosphate in the cytosol. isoheptadecanoyl-phosphatidate cytidylyltransferase, encoded by 863767.5.peg.1372.
- CDP-1,2-diisoheptadecanoylglycerol (15-methyl-hexadecanoyl, iso-C17) + Glycerol 3-phosphate → CMP + H+ + Phosphatidylglycerophosphate (15-methyl-hexadecanoyl, iso-C17) in the cytosol. isoheptadecanoyl-CDPdiacylglycerolsn-glycerol-3-phosphate 3-phosphatidyltransferase, encoded by 863767.5.peg.1453.
- H2O + Phosphatidylglycerophosphate (15-methyl-hexadecanoyl, iso-C17) → Phosphatidylglycerol (15-methyl-hexadecanoyl, iso-C17) + phosphate in the cytosol. isoheptadecanoyl-Phosphatidylglycerophosphate phosphohydrolase, no gene assigned.
- CDP-1,2-diisoheptadecanoylglycerol (15-methyl-hexadecanoyl, iso-C17) + L-serine → CMP + H+ + Phosphatidylserine (15-methyl-hexadecanoyl, iso-C17) in the cytosol. isoheptadecanoyl-CDPdiacylglycerol-serine O-phosphatidyltransferase, no gene assigned.
- H+ + Phosphatidylserine (15-methyl-hexadecanoyl, iso-C17) → CO2 + Phosphatidylethanolamine (15-methyl-hexadecanoyl, iso-C17) in the cytosol. isoheptadecanoyl-phosphatidylserine decarboxylase, no gene assigned.
- H2O + 1,2-diisoheptadecanoyl-sn-glycerol 3-phosphate (15-methyl-hexadecanoyl, iso-C17) → 1,2-Diisoheptadecanoyl-sn-glycerol + phosphate in the cytosol. isoheptadecanoyl-phosphatidic acid phosphatase, no gene assigned.
- 1,2-Diisoheptadecanoyl-sn-glycerol + ATP → ADP + H+ + 1,2-diisoheptadecanoyl-sn-glycerol 3-phosphate (15-methyl-hexadecanoyl, iso-C17) in the cytosol. isoheptadecanoyl-Diacylglycerol kinase, encoded by 863767.5.peg.1523.
- CTP + Glycerol 3-phosphate + H+ → CDPglycerol + Diphosphate in the cytosol. glycerol-3-phosphate cytidylyltransferase (EC 2.7.7.39), encoded by 863767.5.peg.1141.
- Glycerol 3-phosphate + NAD+ ⇌ Dihydroxyacetone phosphate + H+ + NADH in the cytosol. Glycerol-3-Phosphate Dehydrogenase (NAD) (EC 1.1.1.8, 1.1.1.94), encoded by 863767.5.peg.2001.
- Glycerol 3-phosphate + NADP+ ⇌ Dihydroxyacetone phosphate + H+ + NADPH in the cytosol. glycerol-3-phosphate dehydrogenase (NADP) (EC 1.1.1.94), encoded by 863767.5.peg.2001.
- FAD + Glycerol 3-phosphate ⇌ Dihydroxyacetone phosphate + FADH2 in the cytosol. glycerol 3 phosphate dehydrogenase FAD, encoded by 863767.5.peg.1349.
- Glycerol 3-phosphate + Ubiquinone-8 → Dihydroxyacetone phosphate + Ubiquinol-8 in the cytosol. glycerol-3-phosphate dehydrogenase (ubiquinone-8), encoded by 863767.5.peg.1349.
- Glycerol 3-phosphate + Menaquinone 8 → Dihydroxyacetone phosphate + Menaquinol 8 in the cytosol. glycerol-3-phosphate dehydrogenase (menaquinone-8), encoded by 863767.5.peg.1349.
- 2-Demethylmenaquinone 8 + Glycerol 3-phosphate → 2-Demethylmenaquinol 8 + Dihydroxyacetone phosphate in the cytosol. glycerol-3-phosphate dehydrogenase (demethylmenaquinone-8) (EC 1.1.99.5), encoded by 863767.5.peg.1349.
- CDP-1,2-dioctadecanoylglycerol + L-serine → CMP + H+ + phosphatidylserine (dioctadecanoyl, n-C18:0) in the cytosol. Phosphatidylserine syntase (n-C18:0) (EC 2.7.8.8), no gene assigned.
- H+ + phosphatidylserine (dioctadecanoyl, n-C18:0) → CO2 + phosphatidylethanolamine (dioctadecanoyl, n-C18:0) in the cytosol. Phosphatidylserine decarboxylase (n-C18:0) (EC 4.1.1.65), no gene assigned.
- Acetyl-CoA + H2O + 2,3,4,5-Tetrahydrodipicolinate ⇌ N Acetyl L 2 amino 6 oxopimelate + CoA in the cytosol. apolipoprotein N acyl transferase, encoded by 863767.5.peg.1065.
- 1,2-Diacyl-sn-glycerol (didodecanoyl, n-C12:0) + ATP → ADP + H+ + 1,2-didodecanoyl-sn-glycerol 3-phosphate in the cytosol. diacylglycerol kinase (n-C12:0), encoded by 863767.5.peg.1523.
- 1,2-Diacyl-sn-glycerol (ditetradecanoyl, n-C14:0) + ATP → ADP + H+ + 1,2-ditetradecanoyl-sn-glycerol 3-phosphate in the cytosol. diacylglycerol kinase (n-C14:0), encoded by 863767.5.peg.1523.
- 1,2-Diacyl-sn-glycerol (ditetradec-7-enoyl, n-C14:1) + ATP → ADP + H+ + 1,2-ditetradec-7-enoyl-sn-glycerol 3-phosphate in the cytosol. diacylglycerol kinase (n-C14:1), encoded by 863767.5.peg.1523.
- 1,2-Diacyl-sn-glycerol (dihexadecanoyl, n-C16:0) + ATP → ADP + H+ + 1,2-dihexadecanoyl-sn-glycerol 3-phosphate in the cytosol. diacylglycerol kinase (n-C16:0) (EC 2.7.1.107), encoded by 863767.5.peg.1523.
- 1,2-Diacyl-sn-glycerol (dihexadec-9-enoyl, n-C16:1) + ATP → ADP + H+ + 1,2-dihexadec-9-enoyl-sn-glycerol 3-phosphate in the cytosol. diacylglycerol kinase (n-C16:1), encoded by 863767.5.peg.1523.
- 1,2-Diacyl-sn-glycerol (dioctadec-11-enoyl, n-C18:1) + ATP → ADP + H+ + 1,2-dioctadec-11-enoyl-sn-glycerol 3-phosphate in the cytosol. diacylglycerol kinase (n-C18:1), encoded by 863767.5.peg.1523.
- sn-Glycero-3-phosphocholine + H2O → Choline + Glycerol 3-phosphate + H+ in the cytosol. Glycerophosphodiester Phosphodiesterase (Glycerophosphocholine) (EC 3.1.4.2, 3.1.4.46), encoded by 863767.5.peg.1348 or 863767.5.peg.623.
- 1,2-Dianteisopentadecanoyl-sn-glycerol + ATP → ADP + H+ + 1,2-dianteisopentadecanoyl-sn-glycerol 3-phosphate (12-methyl-tetradecanoyl, anteiso-C15) in the cytosol. anteisopentadecanoyl-Diacylglycerol kinase, encoded by 863767.5.peg.1523.
- 1,2-Diisohexadecanoyl-sn-glycerol + ATP → ADP + H+ + 1,2-diisohexadecanoyl-sn-glycerol 3-phosphate (14-methyl-pentadecanoyl, iso-C16) in the cytosol. isohexadecanoyl-Diacylglycerol kinase, encoded by 863767.5.peg.1523.
- 1,2-Diisopentadecanoyl-sn-glycerol + ATP → ADP + H+ + 1,2-diisopentadecanoyl-sn-glycerol 3-phosphate (13-methyl-tetradecanoyl, iso-C15) in the cytosol. isopentadecanoyl-Diacylglycerol kinase, encoded by 863767.5.peg.1523.
- 1,2-Diisotetradecanoyl-sn-glycerol + ATP → ADP + H+ + 1,2-diisotetradecanoyl-sn-glycerol 3-phosphate (12-methyl-tridecanoyl, iso-C14) in the cytosol. isotetradecanoyl-Diacylglycerol kinase, encoded by 863767.5.peg.1523.
- 1-Acyl-sn-glycero-3-phosphoethanolamine (n-C12:0) + H2O → laurate + sn-Glycero-3-phosphoethanolamine + H+ in the cytosol. Lysophospholipase L1 (2-acylglycerophosphoethanolamine, n-C12:0), encoded by 863767.5.peg.1313.
- sn-Glycero-3-phosphoethanolamine + H2O → Ethanolamine + Glycerol 3-phosphate + H+ in the cytosol. Glycerophosphodiester phosphodiesterase (Glycerophosphoethanolamine) (EC 3.1.4.2, 3.1.4.46), encoded by 863767.5.peg.1348 or 863767.5.peg.623.
- 1-Acyl-sn-glycero-3-phosphoethanolamine (n-C14:0) + H2O → sn-Glycero-3-phosphoethanolamine + H+ + tetradecanoate (n-C14:0) in the cytosol. Lysophospholipase L1 (2-acylglycerophosphoethanolamine, n-C14:0), encoded by 863767.5.peg.1313.
- 1-Acyl-sn-glycero-3-phosphoethanolamine (n-C14:1) + H2O → sn-Glycero-3-phosphoethanolamine + H+ + tetradecenoate (n-C14:1) in the cytosol. Lysophospholipase L1 (2-acylglycerophosphoethanolamine, n-C14:1), encoded by 863767.5.peg.1313.
- 1-Acyl-sn-glycero-3-phosphoethanolamine (n-C16:0) + H2O → sn-Glycero-3-phosphoethanolamine + H+ + Hexadecanoate (n-C16:0) in the cytosol. Lysophospholipase L1 (2-acylglycerophosphoethanolamine, n-C16:0), encoded by 863767.5.peg.1313.
- 1-Acyl-sn-glycero-3-phosphoethanolamine (n-C16:1) + H2O → sn-Glycero-3-phosphoethanolamine + H+ + Hexadecenoate (n-C16:1) in the cytosol. Lysophospholipase L1 (2-acylglycerophosphoethanolamine, n-C16:1), encoded by 863767.5.peg.1313.
- 1-Acyl-sn-glycero-3-phosphoethanolamine (n-C18:0) + H2O → sn-Glycero-3-phosphoethanolamine + H+ + octadecanoate (n-C18:0) in the cytosol. Lysophospholipase L1 (2-acylglycerophosphoethanolamine, n-C18:0), encoded by 863767.5.peg.1313.
- 1-Acyl-sn-glycero-3-phosphoethanolamine (n-C18:1) + H2O → sn-Glycero-3-phosphoethanolamine + H+ + octadecenoate (n-C18:1) in the cytosol. Lysophospholipase L1 (2-acylglycerophosphoethanolamine, n-C18:1), encoded by 863767.5.peg.1313.
- 1-Acyl-sn-glycero-3-phosphoglycerol (n-C12:0) + H2O → laurate + Glycerophosphoglycerol + H+ in the cytosol. Lysophospholipase L1 (2-acylglycerophosphoglycerol, n-C12:0), encoded by 863767.5.peg.1313.
- Glycerophosphoglycerol + H2O → Glycerol 3-phosphate + Glycerol + H+ in the cytosol. Glycerophosphodiester phosphodiesterase (Glycerophosphoglycerol) (EC 3.1.4.46), encoded by 863767.5.peg.1348 or 863767.5.peg.623.
- 1-Acyl-sn-glycero-3-phosphoglycerol (n-C14:0) + H2O → Glycerophosphoglycerol + H+ + tetradecanoate (n-C14:0) in the cytosol. Lysophospholipase L1 (2-acylglycerophosphoglycerol, n-C14:0), encoded by 863767.5.peg.1313.
- 1-Acyl-sn-glycero-3-phosphoglycerol (n-C14:1) + H2O → Glycerophosphoglycerol + H+ + tetradecenoate (n-C14:1) in the cytosol. Lysophospholipase L1 (2-acylglycerophosphoglycerol, n-C14:1), encoded by 863767.5.peg.1313.
- 1-Acyl-sn-glycero-3-phosphoglycerol (n-C16:0) + H2O → Glycerophosphoglycerol + H+ + Hexadecanoate (n-C16:0) in the cytosol. Lysophospholipase L1 (2-acylglycerophosphoglycerol, n-C16:0), encoded by 863767.5.peg.1313.
- 1-Acyl-sn-glycero-3-phosphoglycerol (n-C16:1) + H2O → Glycerophosphoglycerol + H+ + Hexadecenoate (n-C16:1) in the cytosol. Lysophospholipase L1 (2-acylglycerophosphoglycerol, n-C16:1), encoded by 863767.5.peg.1313.
- 1-Acyl-sn-glycero-3-phosphoglycerol (n-C18:0) + H2O → Glycerophosphoglycerol + H+ + octadecanoate (n-C18:0) in the cytosol. Lysophospholipase L1 (2-acylglycerophosphoglycerol, n-C18:0), encoded by 863767.5.peg.1313.
- 1-Acyl-sn-glycero-3-phosphoglycerol (n-C18:1) + H2O → Glycerophosphoglycerol + H+ + octadecenoate (n-C18:1) in the cytosol. Lysophospholipase L1 (2-acylglycerophosphoglycerol, n-C18:1), encoded by 863767.5.peg.1313.
- 2-dodecanoyl-sn-glycerol 3-phosphate + H2O → laurate + Glycerol 3-phosphate + 2 H+ in the cytosol. Lysophospholipase L2 (2-acylglycerophosphotidate, n-C12:0) (EC 3.1.1.5), encoded by 863767.5.peg.1313.
- 2-tetradecanoyl-sn-glycerol 3-phosphate + H2O → Glycerol 3-phosphate + 2 H+ + tetradecanoate (n-C14:0) in the cytosol. Lysophospholipase L2 (2-acylglycerophosphotidate, n-C14:0) (EC 3.1.1.5), encoded by 863767.5.peg.1313.
- 2-tetradec-7-enoyl-sn-glycerol 3-phosphate + H2O → Glycerol 3-phosphate + 2 H+ + tetradecenoate (n-C14:1) in the cytosol. Lysophospholipase L2 (2-acylglycerophosphotidate, n-C14:1) (EC 3.1.1.5), encoded by 863767.5.peg.1313.
- 2-hexadecanoyl-sn-glycerol 3-phosphate + H2O → Glycerol 3-phosphate + 2 H+ + Hexadecanoate (n-C16:0) in the cytosol. Lysophospholipase L2 (2-acylglycerophosphotidate, n-C16:0) (EC 3.1.1.5), encoded by 863767.5.peg.1313.
- 2-hexadec-9-enoyl-sn-glycerol 3-phosphate + H2O → Glycerol 3-phosphate + 2 H+ + Hexadecenoate (n-C16:1) in the cytosol. Lysophospholipase L2 (2-acylglycerophosphotidate, n-C16:1), encoded by 863767.5.peg.1313.
- 2-octadecanoyl-sn-glycerol 3-phosphate + H2O → Glycerol 3-phosphate + 2 H+ + octadecanoate (n-C18:0) in the cytosol. Lysophospholipase L2 (2-acylglycerophosphotidate, n-C18:0) (EC 3.1.1.5), encoded by 863767.5.peg.1313.
- 2-octadec-11-enoyl-sn-glycerol 3-phosphate + H2O → Glycerol 3-phosphate + 2 H+ + octadecenoate (n-C18:1) in the cytosol. Lysophospholipase L2 (2-acylglycerophosphotidate, n-C18:1), encoded by 863767.5.peg.1313.
- 2-Acyl-sn-glycero-3-phosphoethanolamine (n-C12:0) + H2O → laurate + sn-Glycero-3-phosphoethanolamine + H+ in the cytosol. Lysophospholipase L2 (2-acylglycerophosphoethanolamine, n-C12:0), encoded by 863767.5.peg.1313.
- 2-Acyl-sn-glycero-3-phosphoethanolamine (n-C14:0) + H2O → sn-Glycero-3-phosphoethanolamine + H+ + tetradecanoate (n-C14:0) in the cytosol. Lysophospholipase L2 (2-acylglycerophosphoethanolamine, n-C14:0), encoded by 863767.5.peg.1313.
- 2-Acyl-sn-glycero-3-phosphoethanolamine (n-C14:1) + H2O → sn-Glycero-3-phosphoethanolamine + H+ + tetradecenoate (n-C14:1) in the cytosol. Lysophospholipase L2 (2-acylglycerophosphoethanolamine, n-C14:1), encoded by 863767.5.peg.1313.
- 2-Acyl-sn-glycero-3-phosphoethanolamine (n-C16:0) + H2O → sn-Glycero-3-phosphoethanolamine + H+ + Hexadecanoate (n-C16:0) in the cytosol. Lysophospholipase L2 (2-acylglycerophosphoethanolamine, n-C16:0) (EC 3.1.1.5), encoded by 863767.5.peg.1313.
- 2-Acyl-sn-glycero-3-phosphoethanolamine (n-C16:1) + H2O → sn-Glycero-3-phosphoethanolamine + H+ + Hexadecenoate (n-C16:1) in the cytosol. Lysophospholipase L2 (2-acylglycerophosphoethanolamine, n-C16:1), encoded by 863767.5.peg.1313.
- 2-Acyl-sn-glycero-3-phosphoethanolamine (n-C18:0) + H2O → sn-Glycero-3-phosphoethanolamine + H+ + octadecanoate (n-C18:0) in the cytosol. Lysophospholipase L2 (2-acylglycerophosphoethanolamine, n-C18:0) (EC 3.1.1.5), encoded by 863767.5.peg.1313.
- 2-Acyl-sn-glycero-3-phosphoethanolamine (n-C18:1) + H2O → sn-Glycero-3-phosphoethanolamine + H+ + octadecenoate (n-C18:1) in the cytosol. Lysophospholipase L2 (2-acylglycerophosphoethanolamine, n-C18:1), encoded by 863767.5.peg.1313.
- 2-Acyl-sn-glycero-3-phosphoglycerol (n-C12:0) + H2O → laurate + Glycerophosphoglycerol + H+ in the cytosol. Lysophospholipase L2 (2-acylglycerophosphoglycerol, n-C12:0), encoded by 863767.5.peg.1313.
- 2-Acyl-sn-glycero-3-phosphoglycerol (n-C14:0) + H2O → Glycerophosphoglycerol + H+ + tetradecanoate (n-C14:0) in the cytosol. Lysophospholipase L2 (2-acylglycerophosphoglycerol, n-C14:0), encoded by 863767.5.peg.1313.
- 2-Acyl-sn-glycero-3-phosphoglycerol (n-C14:1) + H2O → Glycerophosphoglycerol + H+ + tetradecenoate (n-C14:1) in the cytosol. Lysophospholipase L2 (2-acylglycerophosphoglycerol, n-C14:1), encoded by 863767.5.peg.1313.
- 2-Acyl-sn-glycero-3-phosphoglycerol (n-C16:0) + H2O → Glycerophosphoglycerol + H+ + Hexadecanoate (n-C16:0) in the cytosol. Lysophospholipase L2 (2-acylglycerophosphoglycerol, n-C16:0), encoded by 863767.5.peg.1313.
- 2-Acyl-sn-glycero-3-phosphoglycerol (n-C16:1) + H2O → Glycerophosphoglycerol + H+ + Hexadecenoate (n-C16:1) in the cytosol. Lysophospholipase L2 (2-acylglycerophosphoglycerol, n-C16:1), encoded by 863767.5.peg.1313.
- 2-Acyl-sn-glycero-3-phosphoglycerol (n-C18:0) + H2O → Glycerophosphoglycerol + H+ + octadecanoate (n-C18:0) in the cytosol. Lysophospholipase L2 (2-acylglycerophosphoglycerol, n-C18:0), encoded by 863767.5.peg.1313.
- 2-Acyl-sn-glycero-3-phosphoglycerol (n-C18:1) + H2O → Glycerophosphoglycerol + H+ + octadecenoate (n-C18:1) in the cytosol. Lysophospholipase L2 (2-acylglycerophosphoglycerol, n-C18:1), encoded by 863767.5.peg.1313.